Amino sugar and nucleotide sugar metabolism in Desulfovibrio piezophilus (strain DSM 21447 / JCM 15486 / C1TLV30)
Subsystem of Path2Models BMID000000142056, a genome-scale metabolic model of Desulfovibrio piezophilus (strain DSM 21447 / JCM 15486 / C1TLV30). It holds 29 reactions and 27 genes.
The model assigns no subsystems; reactions are grouped by the KEGG pathway of their KEGG reaction, so a group may be only a fragment of its pathway. Arrows are two-way because the pipeline did not curate directions.

reaction | equation | compartment | EC | gene rule | PMID
UTP:alpha-D-glucose-1-phosphate uridylyltransferase | H(+) + diphosphate(3-) + UDP-D-glucose(2-) ⇌ H(+) + UTP (3-) + alpha-D-glucose 1-phosphate(2-) | intracellular | 2.7.7.9 | BN4_10837 | -
alpha-D-Glucose 1-phosphate 1,6-phosphomutase | alpha-D-glucose 6-phosphate(2-) ⇌ alpha-D-glucose 1-phosphate(2-) | intracellular | 5.4.2.10, 5.4.2.2, 5.4.2.5, 5.4.2.6, 5.4.2.8 | BN4_11013 or BN4_12456 | -
UDP-glucose:alpha-D-galactose-1-phosphate uridylyltransferase | alpha-D-galactose 1-phosphate(2-) + UDP-D-glucose(2-) ⇌ alpha-D-glucose 1-phosphate(2-) + UDP-alpha-D-galactose | intracellular | 2.7.7.12 | BN4_11551 | -
UDP-glucose 4-epimerase | UDP-D-glucose(2-) ⇌ UDP-alpha-D-galactose | intracellular | 5.1.3.2 | BN4_12056 | -
UTP:alpha-D-galactose-1-phosphate uridylyltransferase | H(+) + diphosphate(3-) + UDP-alpha-D-galactose ⇌ H(+) + UTP (3-) + alpha-D-galactose 1-phosphate(2-) | intracellular | 2.7.7.10 | BN4_11551 | -
ATP:D-galactose 1-phosphotransferase | H(+) + alpha-D-galactose 1-phosphate(2-) + ADP ⇌ ATP + D-galactopyranose | intracellular | 2.7.1.6 | BN4_11550 | -
UTP:N-acetyl-alpha-D-glucosamine-1-phosphate uridylyltransferase | H(+) + diphosphate(3-) + UDP-N-acetyl-alpha-D-glucosamine(2-) ⇌ H(+) + UTP (3-) + N-acetyl-alpha-D-glucosamine 1-phosphate(2-) | intracellular | 2.7.7.23 | BN4_12569 | -
Acetyl-CoA:D-glucosamine-1-phosphate N-acetyltransferase | H(+) + CoA + N-acetyl-alpha-D-glucosamine 1-phosphate(2-) ⇌ acetyl-CoA(4-) + alpha-D-glucosamine 1-phosphate(1-) | intracellular | 2.3.1.157 | BN4_12569 | -
D-Glucosamine 1-phosphate 1,6-phosphomutase | alpha-D-glucosamine 1-phosphate(1-) ⇌ 2-ammonio-2-deoxy-D-glucopyranose 6-phosphate(1-) | intracellular | 5.4.2.10, 5.4.2.2 | BN4_10838 | -
L-glutamine:D-fructose-6-phosphate isomerase (deaminating) | L-glutamine zwitterion + beta-D-fructofuranose 6-phosphate(2-) ⇌ 2-ammonio-2-deoxy-D-glucopyranose 6-phosphate(1-) + L-glutamate | intracellular | 2.6.1.16 | BN4_11516 or BN4_11406 | -
D-glucosamine-6-phosphate aminohydrolase (ketol isomerizing) | H2O + 2-ammonio-2-deoxy-D-glucopyranose 6-phosphate(1-) ⇌ NH4(+) + beta-D-fructofuranose 6-phosphate(2-) | intracellular | 3.5.99.6 | BN4_11406 or BN4_11516 | -
alpha-D-Glucose 6-phosphate ketol-isomerase | beta-D-fructofuranose 6-phosphate(2-) ⇌ alpha-D-glucose 6-phosphate(2-) | intracellular | 5.3.1.9 | BN4_11922 | -
ATP:alpha-D-glucose 6-phosphotransferase | H(+) + alpha-D-glucose 6-phosphate(2-) + ADP ⇌ ATP + alpha-D-glucose | intracellular | 2.7.1.1, 2.7.1.2 | BN4_10227 | -
Polyphosphate:D-glucose 6-phosphotransferase | an oligophosphate + alpha-D-glucose ⇌ an oligophosphate + alpha-D-glucose 6-phosphate(2-) | intracellular | 2.7.1.63 | BN4_10227 | -
ATP:D-fructose 6-phosphotransferase | H(+) + ADP + beta-D-fructofuranose 6-phosphate(2-) ⇌ beta-D-fructofuranose + ATP | intracellular | 2.7.1.1, 2.7.1.4 | BN4_12410 | -
D-mannose 6-phosphate 1,6-phosphomutase | alpha-D-mannose 1-phosphate(2-) ⇌ D-mannopyranose 6-phosphate(2-) | intracellular | 5.4.2.8 | BN4_12456 | -
Protein-N(pai)-phosphohistidine:sugar N(pai)-phosphotransferase | 2 H(+) + D-mannopyranose 6-phosphate(2-) + Protein histidine ⇌ D-mannopyranose + Protein N(pi)-phospho-L-histidine | intracellular | 2.7.1.69 | BN4_10543 or BN4_10545 or BN4_11688 | -
ATP:D-mannose 6-phosphotransferase | H(+) + D-mannopyranose 6-phosphate(2-) + ADP ⇌ D-mannopyranose + ATP | intracellular | 2.7.1.1, 2.7.1.7 | BN4_10543 or BN4_10545 or BN4_11688 | -
UDP-glucuronate 4-epimerase | UDP-alpha-D-galacturonate ⇌ UDP-alpha-D-glucuronate(3-) | intracellular | 5.1.3.6 | BN4_12214 | -
UDP-glucose:NAD+ 6-oxidoreductase | H2O + UDP-D-glucose(2-) + 2 NAD(+) ⇌ 3 H(+) + 2 NADH(2-) + UDP-alpha-D-glucuronate(3-) | intracellular | 1.1.1.22 | BN4_10478 or BN4_12061 | -
UDP-N-acetylmuramate:NADP+ oxidoreductase | H(+) + NADH(2-) + UDP-N-acetyl-3-O-(1-carboxylatovinyl)-alpha-D-glucosamine ⇌ UDP-N-acetyl-alpha-D-muramate + NAD(+) | intracellular | 1.1.1.158 | BN4_11602 | -
R06894 | H2O + 2 NAD(+) + UDP-N-acetyl-alpha-D-galactosamine ⇌ 2 H(+) + H(+) + 2 NADH(2-) + UDP-N-2-acetamido-2-deoxy-alpha-D-glucuronate | intracellular | 1.1.1.- | BN4_11673 | -
UDP-N-acetylmuramate:NADP+ oxidoreductase | H(+) + UDP-N-acetyl-3-O-(1-carboxylatovinyl)-alpha-D-glucosamine + NADPH ⇌ NADP(+) + UDP-N-acetyl-alpha-D-muramate | intracellular | 1.1.1.158 | BN4_11602 | -
CTP:N-acetylneuraminate cytidylyltransferase | H(+) + diphosphate(3-) + CMP-N-acetyl-beta-neuraminate ⇌ N-acetylneuraminate + CTP(3-) | intracellular | 2.7.7.43 | BN4_12686 | -
phosphoenolpyruvate:N-acetyl-D-mannosamine C-(1-carboxyvinyl)transferase (phosphate-hydrolysing, 2-carboxy-2-oxoethyl-forming) | H2O + N-acetyl-alpha-D-mannosamine + phosphoenolpyruvate ⇌ N-acetylneuraminate + phosphate | intracellular | 2.5.1.56, 4.1.3.19 | BN4_11364 or BN4_12645 or BN4_12680 | -
CTP:N-glycoloylneuraminate cytidylyltransferase | H(+) + diphosphate(3-) + CMP-N-glycoloyl-beta-neuraminate(2-) ⇌ N-glycoloylneuraminate + CTP(3-) | intracellular | 2.7.7.43 | BN4_12686 | -
Phosphoenolpyruvate:UDP-N-acetyl-D-glucosamine 1-carboxyvinyl-transferase | UDP-N-acetyl-alpha-D-glucosamine(2-) + phosphoenolpyruvate ⇌ UDP-N-acetyl-3-O-(1-carboxylatovinyl)-alpha-D-glucosamine + phosphate | intracellular | 2.5.1.7 | BN4_20258 | -
chitobiose N-acetylglucosaminohydrolase | N,N'-diacetylchitobiose + H2O ⇌ 2 N-acetyl-D-glucosamine | intracellular | 3.2.1.52 | BN4_11404 | -
phosphoenolpyruvate:N-acetyl-D-mannosamine-6-phosphate C-(1-carboxyvinyl)transferase (phosphate-hydrolysing, 2-carboxy-2-oxoethyl-forming) | N-acetyl-D-mannosamine-6-phosphate + H2O + phosphoenolpyruvate ⇌ N-acetylneuraminate-9-phosphate + phosphate | intracellular | 2.5.1.56, 2.5.1.57 | BN4_11364 or BN4_12645 or BN4_12680 | -

Genes: BN4_11922, BN4_11013, BN4_12456, BN4_10227, BN4_10837, BN4_10478, BN4_12061, BN4_10543, BN4_10545, BN4_11688, BN4_12410, BN4_12056, BN4_11551, BN4_11550, BN4_11516, BN4_11406, BN4_12214, BN4_12569, BN4_12686, BN4_10838, BN4_20258, BN4_11602, BN4_11364, BN4_12645, BN4_12680, BN4_11404, BN4_11673